Probable phospholipid-transporting ATPase IA (gene ATP8A1, UniProt Q9Y2Q0, HMDBP01359, locus 4p13); also called ATPase class I type 8A member 1, Chromaffin granule ATPase II, SubName: ATPase, aminophospholipid transporter (APLT), Class I, type 8A, member 1, isoform CRA_a (part 10 of 22)

Organism: Homo sapiens

Associated metabolites
PC(22:6(4Z,7Z,10Z,12E,16Z,19Z)-OH(14)/DiMe(9,5)); PC(22:6(4Z,7Z,10Z,12E,16Z,19Z)-OH(14)/P-16:0); PC(22:6(4Z,7Z,10Z,12E,16Z,19Z)-OH(14)/P-18:0); PC(22:6(4Z,7Z,10Z,12E,16Z,19Z)-OH(14)/P-18:1(11Z)); PC(22:6(4Z,7Z,10Z,12E,16Z,19Z)-OH(14)/P-18:1(9Z)); PC(22:6(4Z,7Z,10Z,13E,15E,19Z)-OH(17)/14:0); PC(22:6(4Z,7Z,10Z,13E,15E,19Z)-OH(17)/14:1(9Z)); PC(22:6(4Z,7Z,10Z,13E,15E,19Z)-OH(17)/15:0); PC(22:6(4Z,7Z,10Z,13E,15E,19Z)-OH(17)/16:0); PC(22:6(4Z,7Z,10Z,13E,15E,19Z)-OH(17)/16:1(9Z)); PC(22:6(4Z,7Z,10Z,13E,15E,19Z)-OH(17)/17:0); PC(22:6(4Z,7Z,10Z,13E,15E,19Z)-OH(17)/18:0); PC(22:6(4Z,7Z,10Z,13E,15E,19Z)-OH(17)/18:1(11Z)); PC(22:6(4Z,7Z,10Z,13E,15E,19Z)-OH(17)/18:1(9Z)); PC(22:6(4Z,7Z,10Z,13E,15E,19Z)-OH(17)/18:2(9Z,12Z)); PC(22:6(4Z,7Z,10Z,13E,15E,19Z)-OH(17)/18:3(6Z,9Z,12Z)); PC(22:6(4Z,7Z,10Z,13E,15E,19Z)-OH(17)/18:3(9Z,12Z,15Z)); PC(22:6(4Z,7Z,10Z,13E,15E,19Z)-OH(17)/18:4(6Z,9Z,12Z,15Z)); PC(22:6(4Z,7Z,10Z,13E,15E,19Z)-OH(17)/20:0); PC(22:6(4Z,7Z,10Z,13E,15E,19Z)-OH(17)/20:1(11Z)); PC(22:6(4Z,7Z,10Z,13E,15E,19Z)-OH(17)/20:2(11Z,14Z)); PC(22:6(4Z,7Z,10Z,13E,15E,19Z)-OH(17)/20:3(5Z,8Z,11Z)); PC(22:6(4Z,7Z,10Z,13E,15E,19Z)-OH(17)/20:3(8Z,11Z,14Z)); PC(22:6(4Z,7Z,10Z,13E,15E,19Z)-OH(17)/20:4(5Z,8Z,11Z,14Z)); PC(22:6(4Z,7Z,10Z,13E,15E,19Z)-OH(17)/20:4(8Z,11Z,14Z,17Z)); PC(22:6(4Z,7Z,10Z,13E,15E,19Z)-OH(17)/20:5(5Z,8Z,11Z,14Z,17Z)); PC(22:6(4Z,7Z,10Z,13E,15E,19Z)-OH(17)/22:0); PC(22:6(4Z,7Z,10Z,13E,15E,19Z)-OH(17)/22:1(13Z)); PC(22:6(4Z,7Z,10Z,13E,15E,19Z)-OH(17)/22:2(13Z,16Z)); PC(22:6(4Z,7Z,10Z,13E,15E,19Z)-OH(17)/22:3(10Z,13Z,16Z)); PC(22:6(4Z,7Z,10Z,13E,15E,19Z)-OH(17)/22:4(7Z,10Z,13Z,16Z)); PC(22:6(4Z,7Z,10Z,13E,15E,19Z)-OH(17)/22:5(4Z,7Z,10Z,13Z,16Z)); PC(22:6(4Z,7Z,10Z,13E,15E,19Z)-OH(17)/22:5(7Z,10Z,13Z,16Z,19Z)); PC(22:6(4Z,7Z,10Z,13E,15E,19Z)-OH(17)/22:6(4Z,7Z,10Z,13Z,16Z,19Z)); PC(22:6(4Z,7Z,10Z,13E,15E,19Z)-OH(17)/24:0); PC(22:6(4Z,7Z,10Z,13E,15E,19Z)-OH(17)/24:1(15Z)); PC(22:6(4Z,7Z,10Z,13E,15E,19Z)-OH(17)/2:0); PC(22:6(4Z,7Z,10Z,13E,15E,19Z)-OH(17)/DiMe(11,3)); PC(22:6(4Z,7Z,10Z,13E,15E,19Z)-OH(17)/DiMe(11,5)); PC(22:6(4Z,7Z,10Z,13E,15E,19Z)-OH(17)/DiMe(13,5)); PC(22:6(4Z,7Z,10Z,13E,15E,19Z)-OH(17)/DiMe(9,3)); PC(22:6(4Z,7Z,10Z,13E,15E,19Z)-OH(17)/DiMe(9,5)); PC(22:6(4Z,7Z,10Z,13E,15E,19Z)-OH(17)/P-16:0); PC(22:6(4Z,7Z,10Z,13E,15E,19Z)-OH(17)/P-18:0); PC(22:6(4Z,7Z,10Z,13E,15E,19Z)-OH(17)/P-18:1(11Z)); PC(22:6(4Z,7Z,10Z,13E,15E,19Z)-OH(17)/P-18:1(9Z)); PC(22:6(4Z,7Z,10Z,13Z,16Z,19Z)/18:1(12Z)-2OH(9,10)); PC(22:6(4Z,7Z,10Z,13Z,16Z,19Z)/18:1(12Z)-O(9S,10R)); PC(22:6(4Z,7Z,10Z,13Z,16Z,19Z)/18:1(9Z)-O(12,13)); PC(22:6(4Z,7Z,10Z,13Z,16Z,19Z)/18:2(10E,12Z)+=O(9)); PC(22:6(4Z,7Z,10Z,13Z,16Z,19Z)/18:2(9Z,11E)+=O(13)); PC(22:6(4Z,7Z,10Z,13Z,16Z,19Z)/18:3(10,12,15)-OH(9)); PC(22:6(4Z,7Z,10Z,13Z,16Z,19Z)/18:3(9,11,15)-OH(13)); PC(22:6(4Z,7Z,10Z,13Z,16Z,19Z)/20:3(5Z,11Z,14Z)-O(8,9)); PC(22:6(4Z,7Z,10Z,13Z,16Z,19Z)/20:3(5Z,8Z,11Z)-O(14R,15S)); PC(22:6(4Z,7Z,10Z,13Z,16Z,19Z)/20:3(5Z,8Z,14Z)-O(11S,12R)); PC(22:6(4Z,7Z,10Z,13Z,16Z,19Z)/20:3(6,8,11)-OH(5)); PC(22:6(4Z,7Z,10Z,13Z,16Z,19Z)/20:3(8Z,11Z,14Z)-2OH(5,6)); PC(22:6(4Z,7Z,10Z,13Z,16Z,19Z)/20:3(8Z,11Z,14Z)-O(5,6)); PC(22:6(4Z,7Z,10Z,13Z,16Z,19Z)/20:4(5E,8Z,12Z,14Z)-OH(11R)); PC(22:6(4Z,7Z,10Z,13Z,16Z,19Z)/20:4(5Z,7E,11Z,14Z)-OH(9)); PC(22:6(4Z,7Z,10Z,13Z,16Z,19Z)/20:4(5Z,8Z,10E,14Z)-OH(12S)); PC(22:6(4Z,7Z,10Z,13Z,16Z,19Z)/20:4(5Z,8Z,11Z,13E)+=O(15)); PC(22:6(4Z,7Z,10Z,13Z,16Z,19Z)/20:4(5Z,8Z,11Z,13E)-OH(15S)); PC(22:6(4Z,7Z,10Z,13Z,16Z,19Z)/20:4(5Z,8Z,11Z,14Z)-OH(16R)); PC(22:6(4Z,7Z,10Z,13Z,16Z,19Z)/20:4(5Z,8Z,11Z,14Z)-OH(17)); PC(22:6(4Z,7Z,10Z,13Z,16Z,19Z)/20:4(5Z,8Z,11Z,14Z)-OH(18R)); PC(22:6(4Z,7Z,10Z,13Z,16Z,19Z)/20:4(5Z,8Z,11Z,14Z)-OH(19S)); PC(22:6(4Z,7Z,10Z,13Z,16Z,19Z)/20:4(5Z,8Z,11Z,14Z)-OH(20)); PC(22:6(4Z,7Z,10Z,13Z,16Z,19Z)/20:4(6E,8Z,11Z,13E)-2OH(5S,15S)); PC(22:6(4Z,7Z,10Z,13Z,16Z,19Z)/20:4(6E,8Z,11Z,14Z)+=O(5)); PC(22:6(4Z,7Z,10Z,13Z,16Z,19Z)/20:4(6E,8Z,11Z,14Z)-OH(5S)); PC(22:6(4Z,7Z,10Z,13Z,16Z,19Z)/20:4(6Z,8E,10E,14Z)-2OH(5S,12R)); PC(22:6(4Z,7Z,10Z,13Z,16Z,19Z)/20:4(7E,9E,11Z,13E)-3OH(5S,6R,15S)); PC(22:6(4Z,7Z,10Z,13Z,16Z,19Z)/20:4(8Z,11Z,14Z,17Z)-2OH(5S,6R)); PC(22:6(4Z,7Z,10Z,13Z,16Z,19Z)/20:5(5Z,8Z,10E,14Z,17Z)-OH(12)); PC(22:6(4Z,7Z,10Z,13Z,16Z,19Z)/20:5(5Z,8Z,11Z,14Z,16E)-OH(18)); PC(22:6(4Z,7Z,10Z,13Z,16Z,19Z)/20:5(5Z,8Z,11Z,14Z,16E)-OH(18R)); PC(22:6(4Z,7Z,10Z,13Z,16Z,19Z)/20:5(6E,8Z,11Z,14Z,17Z)-OH(5)); PC(22:6(4Z,7Z,10Z,13Z,16Z,19Z)/20:5(7Z,9Z,11E,13E,17Z)-3OH(5,6,15)); PC(22:6(4Z,7Z,10Z,13Z,16Z,19Z)/22:5(4Z,7Z,10Z,13Z,19Z)-O(16,17)); PC(22:6(4Z,7Z,10Z,13Z,16Z,19Z)/22:6(4Z,7Z,10Z,12E,16Z,19Z)-OH(14)); PC(22:6(4Z,7Z,10Z,13Z,16Z,19Z)/22:6(4Z,7Z,10Z,13E,15E,19Z)-OH(17)); PC(22:6(4Z,7Z,10Z,13Z,16Z,19Z)/22:6(4Z,7Z,11E,13Z,15E,19Z)-2OH(10S,17)); PC(22:6(4Z,7Z,10Z,13Z,16Z,19Z)/22:6(4Z,8Z,10Z,13Z,16Z,19Z)-OH(7)); PC(22:6(4Z,7Z,10Z,13Z,16Z,19Z)/22:6(5Z,7Z,10Z,13Z,16Z,19Z)-OH(4)); PC(22:6(4Z,7Z,10Z,13Z,16Z,19Z)/22:6(5Z,8E,10Z,13Z,15E,19Z)-2OH(7S, 17S)); PC(22:6(4Z,7Z,10Z,13Z,16Z,19Z)/5-iso PGF2VI); PC(22:6(4Z,7Z,10Z,13Z,16Z,19Z)/6 keto-PGF1alpha); PC(22:6(4Z,7Z,10Z,13Z,16Z,19Z)/LTE4); PC(22:6(4Z,7Z,10Z,13Z,16Z,19Z)/PGD1); PC(22:6(4Z,7Z,10Z,13Z,16Z,19Z)/PGD2); PC(22:6(4Z,7Z,10Z,13Z,16Z,19Z)/PGE1); PC(22:6(4Z,7Z,10Z,13Z,16Z,19Z)/PGE2); PC(22:6(4Z,7Z,10Z,13Z,16Z,19Z)/PGF1alpha); PC(22:6(4Z,7Z,10Z,13Z,16Z,19Z)/PGF2alpha); PC(22:6(4Z,7Z,10Z,13Z,16Z,19Z)/PGJ2); PC(22:6(4Z,7Z,10Z,13Z,16Z,19Z)/TXB2); PC(22:6(4Z,7Z,11E,13Z,15E,19Z)-2OH(10S,17)/14:0); PC(22:6(4Z,7Z,11E,13Z,15E,19Z)-2OH(10S,17)/14:1(9Z)); PC(22:6(4Z,7Z,11E,13Z,15E,19Z)-2OH(10S,17)/15:0); PC(22:6(4Z,7Z,11E,13Z,15E,19Z)-2OH(10S,17)/16:0); PC(22:6(4Z,7Z,11E,13Z,15E,19Z)-2OH(10S,17)/16:1(9Z)); PC(22:6(4Z,7Z,11E,13Z,15E,19Z)-2OH(10S,17)/17:0); PC(22:6(4Z,7Z,11E,13Z,15E,19Z)-2OH(10S,17)/18:0); PC(22:6(4Z,7Z,11E,13Z,15E,19Z)-2OH(10S,17)/18:1(11Z)); PC(22:6(4Z,7Z,11E,13Z,15E,19Z)-2OH(10S,17)/18:1(9Z)); PC(22:6(4Z,7Z,11E,13Z,15E,19Z)-2OH(10S,17)/18:2(9Z,12Z)); PC(22:6(4Z,7Z,11E,13Z,15E,19Z)-2OH(10S,17)/18:3(6Z,9Z,12Z)); PC(22:6(4Z,7Z,11E,13Z,15E,19Z)-2OH(10S,17)/18:3(9Z,12Z,15Z)); PC(22:6(4Z,7Z,11E,13Z,15E,19Z)-2OH(10S,17)/18:4(6Z,9Z,12Z,15Z)); PC(22:6(4Z,7Z,11E,13Z,15E,19Z)-2OH(10S,17)/20:0); PC(22:6(4Z,7Z,11E,13Z,15E,19Z)-2OH(10S,17)/20:1(11Z)); PC(22:6(4Z,7Z,11E,13Z,15E,19Z)-2OH(10S,17)/20:2(11Z,14Z)); PC(22:6(4Z,7Z,11E,13Z,15E,19Z)-2OH(10S,17)/20:3(5Z,8Z,11Z)); PC(22:6(4Z,7Z,11E,13Z,15E,19Z)-2OH(10S,17)/20:3(8Z,11Z,14Z)); PC(22:6(4Z,7Z,11E,13Z,15E,19Z)-2OH(10S,17)/20:4(5Z,8Z,11Z,14Z)); PC(22:6(4Z,7Z,11E,13Z,15E,19Z)-2OH(10S,17)/20:4(8Z,11Z,14Z,17Z)); PC(22:6(4Z,7Z,11E,13Z,15E,19Z)-2OH(10S,17)/20:5(5Z,8Z,11Z,14Z,17Z)); PC(22:6(4Z,7Z,11E,13Z,15E,19Z)-2OH(10S,17)/22:0); PC(22:6(4Z,7Z,11E,13Z,15E,19Z)-2OH(10S,17)/22:1(13Z)); PC(22:6(4Z,7Z,11E,13Z,15E,19Z)-2OH(10S,17)/22:2(13Z,16Z)); PC(22:6(4Z,7Z,11E,13Z,15E,19Z)-2OH(10S,17)/22:3(10Z,13Z,16Z)); PC(22:6(4Z,7Z,11E,13Z,15E,19Z)-2OH(10S,17)/22:4(7Z,10Z,13Z,16Z)); PC(22:6(4Z,7Z,11E,13Z,15E,19Z)-2OH(10S,17)/22:5(4Z,7Z,10Z,13Z,16Z)); PC(22:6(4Z,7Z,11E,13Z,15E,19Z)-2OH(10S,17)/22:5(7Z,10Z,13Z,16Z,19Z)); PC(22:6(4Z,7Z,11E,13Z,15E,19Z)-2OH(10S,17)/22:6(4Z,7Z,10Z,13Z,16Z,19Z)); PC(22:6(4Z,7Z,11E,13Z,15E,19Z)-2OH(10S,17)/24:0); PC(22:6(4Z,7Z,11E,13Z,15E,19Z)-2OH(10S,17)/24:1(15Z)); PC(22:6(4Z,7Z,11E,13Z,15E,19Z)-2OH(10S,17)/2:0); PC(22:6(4Z,7Z,11E,13Z,15E,19Z)-2OH(10S,17)/DiMe(11,3)); PC(22:6(4Z,7Z,11E,13Z,15E,19Z)-2OH(10S,17)/DiMe(11,5)); PC(22:6(4Z,7Z,11E,13Z,15E,19Z)-2OH(10S,17)/DiMe(13,5)); PC(22:6(4Z,7Z,11E,13Z,15E,19Z)-2OH(10S,17)/DiMe(9,3)); PC(22:6(4Z,7Z,11E,13Z,15E,19Z)-2OH(10S,17)/DiMe(9,5)); PC(22:6(4Z,7Z,11E,13Z,15E,19Z)-2OH(10S,17)/P-16:0); PC(22:6(4Z,7Z,11E,13Z,15E,19Z)-2OH(10S,17)/P-18:0); PC(22:6(4Z,7Z,11E,13Z,15E,19Z)-2OH(10S,17)/P-18:1(11Z)); PC(22:6(4Z,7Z,11E,13Z,15E,19Z)-2OH(10S,17)/P-18:1(9Z)); PC(22:6(4Z,8Z,10Z,13Z,16Z,19Z)-OH(7)/14:0); PC(22:6(4Z,8Z,10Z,13Z,16Z,19Z)-OH(7)/14:1(9Z)); PC(22:6(4Z,8Z,10Z,13Z,16Z,19Z)-OH(7)/15:0); PC(22:6(4Z,8Z,10Z,13Z,16Z,19Z)-OH(7)/16:0); PC(22:6(4Z,8Z,10Z,13Z,16Z,19Z)-OH(7)/16:1(9Z)); PC(22:6(4Z,8Z,10Z,13Z,16Z,19Z)-OH(7)/17:0); PC(22:6(4Z,8Z,10Z,13Z,16Z,19Z)-OH(7)/18:0); PC(22:6(4Z,8Z,10Z,13Z,16Z,19Z)-OH(7)/18:1(11Z)); PC(22:6(4Z,8Z,10Z,13Z,16Z,19Z)-OH(7)/18:1(9Z)); PC(22:6(4Z,8Z,10Z,13Z,16Z,19Z)-OH(7)/18:2(9Z,12Z)); PC(22:6(4Z,8Z,10Z,13Z,16Z,19Z)-OH(7)/18:3(6Z,9Z,12Z)); PC(22:6(4Z,8Z,10Z,13Z,16Z,19Z)-OH(7)/18:3(9Z,12Z,15Z)); PC(22:6(4Z,8Z,10Z,13Z,16Z,19Z)-OH(7)/18:4(6Z,9Z,12Z,15Z)); PC(22:6(4Z,8Z,10Z,13Z,16Z,19Z)-OH(7)/20:0); PC(22:6(4Z,8Z,10Z,13Z,16Z,19Z)-OH(7)/20:1(11Z)); PC(22:6(4Z,8Z,10Z,13Z,16Z,19Z)-OH(7)/20:2(11Z,14Z)); PC(22:6(4Z,8Z,10Z,13Z,16Z,19Z)-OH(7)/20:3(5Z,8Z,11Z)); PC(22:6(4Z,8Z,10Z,13Z,16Z,19Z)-OH(7)/20:3(8Z,11Z,14Z)); PC(22:6(4Z,8Z,10Z,13Z,16Z,19Z)-OH(7)/20:4(5Z,8Z,11Z,14Z)); PC(22:6(4Z,8Z,10Z,13Z,16Z,19Z)-OH(7)/20:4(8Z,11Z,14Z,17Z)); PC(22:6(4Z,8Z,10Z,13Z,16Z,19Z)-OH(7)/20:5(5Z,8Z,11Z,14Z,17Z)); PC(22:6(4Z,8Z,10Z,13Z,16Z,19Z)-OH(7)/22:0); PC(22:6(4Z,8Z,10Z,13Z,16Z,19Z)-OH(7)/22:1(13Z)); PC(22:6(4Z,8Z,10Z,13Z,16Z,19Z)-OH(7)/22:2(13Z,16Z)); PC(22:6(4Z,8Z,10Z,13Z,16Z,19Z)-OH(7)/22:3(10Z,13Z,16Z)); PC(22:6(4Z,8Z,10Z,13Z,16Z,19Z)-OH(7)/22:4(7Z,10Z,13Z,16Z)); PC(22:6(4Z,8Z,10Z,13Z,16Z,19Z)-OH(7)/22:5(4Z,7Z,10Z,13Z,16Z)); PC(22:6(4Z,8Z,10Z,13Z,16Z,19Z)-OH(7)/22:5(7Z,10Z,13Z,16Z,19Z)); PC(22:6(4Z,8Z,10Z,13Z,16Z,19Z)-OH(7)/22:6(4Z,7Z,10Z,13Z,16Z,19Z)); PC(22:6(4Z,8Z,10Z,13Z,16Z,19Z)-OH(7)/24:0); PC(22:6(4Z,8Z,10Z,13Z,16Z,19Z)-OH(7)/24:1(15Z)); PC(22:6(4Z,8Z,10Z,13Z,16Z,19Z)-OH(7)/2:0); PC(22:6(4Z,8Z,10Z,13Z,16Z,19Z)-OH(7)/DiMe(11,3)); PC(22:6(4Z,8Z,10Z,13Z,16Z,19Z)-OH(7)/DiMe(11,5)); PC(22:6(4Z,8Z,10Z,13Z,16Z,19Z)-OH(7)/DiMe(13,5)); PC(22:6(4Z,8Z,10Z,13Z,16Z,19Z)-OH(7)/DiMe(9,3)); PC(22:6(4Z,8Z,10Z,13Z,16Z,19Z)-OH(7)/DiMe(9,5)); PC(22:6(4Z,8Z,10Z,13Z,16Z,19Z)-OH(7)/P-16:0); PC(22:6(4Z,8Z,10Z,13Z,16Z,19Z)-OH(7)/P-18:0); PC(22:6(4Z,8Z,10Z,13Z,16Z,19Z)-OH(7)/P-18:1(11Z)); PC(22:6(4Z,8Z,10Z,13Z,16Z,19Z)-OH(7)/P-18:1(9Z)); PC(22:6(5Z,7Z,10Z,13Z,16Z,19Z)-OH(4)/14:0); PC(22:6(5Z,7Z,10Z,13Z,16Z,19Z)-OH(4)/14:1(9Z)); PC(22:6(5Z,7Z,10Z,13Z,16Z,19Z)-OH(4)/15:0); PC(22:6(5Z,7Z,10Z,13Z,16Z,19Z)-OH(4)/16:0); PC(22:6(5Z,7Z,10Z,13Z,16Z,19Z)-OH(4)/16:1(9Z)); PC(22:6(5Z,7Z,10Z,13Z,16Z,19Z)-OH(4)/17:0); PC(22:6(5Z,7Z,10Z,13Z,16Z,19Z)-OH(4)/18:0); PC(22:6(5Z,7Z,10Z,13Z,16Z,19Z)-OH(4)/18:1(11Z)); PC(22:6(5Z,7Z,10Z,13Z,16Z,19Z)-OH(4)/18:1(9Z)); PC(22:6(5Z,7Z,10Z,13Z,16Z,19Z)-OH(4)/18:2(9Z,12Z)); PC(22:6(5Z,7Z,10Z,13Z,16Z,19Z)-OH(4)/18:3(6Z,9Z,12Z)); PC(22:6(5Z,7Z,10Z,13Z,16Z,19Z)-OH(4)/18:3(9Z,12Z,15Z)); PC(22:6(5Z,7Z,10Z,13Z,16Z,19Z)-OH(4)/18:4(6Z,9Z,12Z,15Z)); PC(22:6(5Z,7Z,10Z,13Z,16Z,19Z)-OH(4)/20:0); PC(22:6(5Z,7Z,10Z,13Z,16Z,19Z)-OH(4)/20:1(11Z)); PC(22:6(5Z,7Z,10Z,13Z,16Z,19Z)-OH(4)/20:2(11Z,14Z)); PC(22:6(5Z,7Z,10Z,13Z,16Z,19Z)-OH(4)/20:3(5Z,8Z,11Z)); PC(22:6(5Z,7Z,10Z,13Z,16Z,19Z)-OH(4)/20:3(8Z,11Z,14Z)); PC(22:6(5Z,7Z,10Z,13Z,16Z,19Z)-OH(4)/20:4(5Z,8Z,11Z,14Z)); PC(22:6(5Z,7Z,10Z,13Z,16Z,19Z)-OH(4)/20:4(8Z,11Z,14Z,17Z)); PC(22:6(5Z,7Z,10Z,13Z,16Z,19Z)-OH(4)/20:5(5Z,8Z,11Z,14Z,17Z)); PC(22:6(5Z,7Z,10Z,13Z,16Z,19Z)-OH(4)/22:0); PC(22:6(5Z,7Z,10Z,13Z,16Z,19Z)-OH(4)/22:1(13Z)); PC(22:6(5Z,7Z,10Z,13Z,16Z,19Z)-OH(4)/22:2(13Z,16Z)); PC(22:6(5Z,7Z,10Z,13Z,16Z,19Z)-OH(4)/22:3(10Z,13Z,16Z)); PC(22:6(5Z,7Z,10Z,13Z,16Z,19Z)-OH(4)/22:4(7Z,10Z,13Z,16Z)); PC(22:6(5Z,7Z,10Z,13Z,16Z,19Z)-OH(4)/22:5(4Z,7Z,10Z,13Z,16Z)); PC(22:6(5Z,7Z,10Z,13Z,16Z,19Z)-OH(4)/22:5(7Z,10Z,13Z,16Z,19Z)); PC(22:6(5Z,7Z,10Z,13Z,16Z,19Z)-OH(4)/22:6(4Z,7Z,10Z,13Z,16Z,19Z)); PC(22:6(5Z,7Z,10Z,13Z,16Z,19Z)-OH(4)/24:0); PC(22:6(5Z,7Z,10Z,13Z,16Z,19Z)-OH(4)/24:1(15Z)); PC(22:6(5Z,7Z,10Z,13Z,16Z,19Z)-OH(4)/2:0); PC(22:6(5Z,7Z,10Z,13Z,16Z,19Z)-OH(4)/DiMe(11,3)); PC(22:6(5Z,7Z,10Z,13Z,16Z,19Z)-OH(4)/DiMe(11,5)); PC(22:6(5Z,7Z,10Z,13Z,16Z,19Z)-OH(4)/DiMe(13,5)); PC(22:6(5Z,7Z,10Z,13Z,16Z,19Z)-OH(4)/DiMe(9,3)); PC(22:6(5Z,7Z,10Z,13Z,16Z,19Z)-OH(4)/DiMe(9,5)); PC(22:6(5Z,7Z,10Z,13Z,16Z,19Z)-OH(4)/P-16:0); PC(22:6(5Z,7Z,10Z,13Z,16Z,19Z)-OH(4)/P-18:0); PC(22:6(5Z,7Z,10Z,13Z,16Z,19Z)-OH(4)/P-18:1(11Z)); PC(22:6(5Z,7Z,10Z,13Z,16Z,19Z)-OH(4)/P-18:1(9Z)); PC(22:6(5Z,8E,10Z,13Z,15E,19Z)-2OH(7S, 17S)/14:0); PC(22:6(5Z,8E,10Z,13Z,15E,19Z)-2OH(7S, 17S)/14:1(9Z)); PC(22:6(5Z,8E,10Z,13Z,15E,19Z)-2OH(7S, 17S)/15:0); PC(22:6(5Z,8E,10Z,13Z,15E,19Z)-2OH(7S, 17S)/16:0); PC(22:6(5Z,8E,10Z,13Z,15E,19Z)-2OH(7S, 17S)/16:1(9Z)); PC(22:6(5Z,8E,10Z,13Z,15E,19Z)-2OH(7S, 17S)/17:0); PC(22:6(5Z,8E,10Z,13Z,15E,19Z)-2OH(7S, 17S)/18:0); PC(22:6(5Z,8E,10Z,13Z,15E,19Z)-2OH(7S, 17S)/18:1(11Z)); PC(22:6(5Z,8E,10Z,13Z,15E,19Z)-2OH(7S, 17S)/18:1(9Z)); PC(22:6(5Z,8E,10Z,13Z,15E,19Z)-2OH(7S, 17S)/18:2(9Z,12Z)); PC(22:6(5Z,8E,10Z,13Z,15E,19Z)-2OH(7S, 17S)/18:3(6Z,9Z,12Z)); PC(22:6(5Z,8E,10Z,13Z,15E,19Z)-2OH(7S, 17S)/18:3(9Z,12Z,15Z)); PC(22:6(5Z,8E,10Z,13Z,15E,19Z)-2OH(7S, 17S)/18:4(6Z,9Z,12Z,15Z)); PC(22:6(5Z,8E,10Z,13Z,15E,19Z)-2OH(7S, 17S)/20:0); PC(22:6(5Z,8E,10Z,13Z,15E,19Z)-2OH(7S, 17S)/20:1(11Z)); PC(22:6(5Z,8E,10Z,13Z,15E,19Z)-2OH(7S, 17S)/20:2(11Z,14Z)); PC(22:6(5Z,8E,10Z,13Z,15E,19Z)-2OH(7S, 17S)/20:3(5Z,8Z,11Z)); PC(22:6(5Z,8E,10Z,13Z,15E,19Z)-2OH(7S, 17S)/20:3(8Z,11Z,14Z)); PC(22:6(5Z,8E,10Z,13Z,15E,19Z)-2OH(7S, 17S)/20:4(5Z,8Z,11Z,14Z)); PC(22:6(5Z,8E,10Z,13Z,15E,19Z)-2OH(7S, 17S)/20:4(8Z,11Z,14Z,17Z)); PC(22:6(5Z,8E,10Z,13Z,15E,19Z)-2OH(7S, 17S)/20:5(5Z,8Z,11Z,14Z,17Z)); PC(22:6(5Z,8E,10Z,13Z,15E,19Z)-2OH(7S, 17S)/22:0); PC(22:6(5Z,8E,10Z,13Z,15E,19Z)-2OH(7S, 17S)/22:1(13Z)); PC(22:6(5Z,8E,10Z,13Z,15E,19Z)-2OH(7S, 17S)/22:2(13Z,16Z)); PC(22:6(5Z,8E,10Z,13Z,15E,19Z)-2OH(7S, 17S)/22:3(10Z,13Z,16Z)); PC(22:6(5Z,8E,10Z,13Z,15E,19Z)-2OH(7S, 17S)/22:4(7Z,10Z,13Z,16Z)); PC(22:6(5Z,8E,10Z,13Z,15E,19Z)-2OH(7S, 17S)/22:5(4Z,7Z,10Z,13Z,16Z)); PC(22:6(5Z,8E,10Z,13Z,15E,19Z)-2OH(7S, 17S)/22:5(7Z,10Z,13Z,16Z,19Z)); PC(22:6(5Z,8E,10Z,13Z,15E,19Z)-2OH(7S, 17S)/22:6(4Z,7Z,10Z,13Z,16Z,19Z)); PC(22:6(5Z,8E,10Z,13Z,15E,19Z)-2OH(7S, 17S)/24:0); PC(22:6(5Z,8E,10Z,13Z,15E,19Z)-2OH(7S, 17S)/24:1(15Z)); PC(22:6(5Z,8E,10Z,13Z,15E,19Z)-2OH(7S, 17S)/2:0); PC(22:6(5Z,8E,10Z,13Z,15E,19Z)-2OH(7S, 17S)/DiMe(11,3)); PC(22:6(5Z,8E,10Z,13Z,15E,19Z)-2OH(7S, 17S)/DiMe(11,5)); PC(22:6(5Z,8E,10Z,13Z,15E,19Z)-2OH(7S, 17S)/DiMe(13,5)); PC(22:6(5Z,8E,10Z,13Z,15E,19Z)-2OH(7S, 17S)/DiMe(9,3)); PC(22:6(5Z,8E,10Z,13Z,15E,19Z)-2OH(7S, 17S)/DiMe(9,5)); PC(22:6(5Z,8E,10Z,13Z,15E,19Z)-2OH(7S, 17S)/P-16:0); PC(22:6(5Z,8E,10Z,13Z,15E,19Z)-2OH(7S, 17S)/P-18:0); PC(22:6(5Z,8E,10Z,13Z,15E,19Z)-2OH(7S, 17S)/P-18:1(11Z)); PC(22:6(5Z,8E,10Z,13Z,15E,19Z)-2OH(7S, 17S)/P-18:1(9Z)); PC(24:0/18:1(12Z)-2OH(9,10)); PC(24:0/18:1(12Z)-O(9S,10R)); PC(24:0/18:1(9Z)-O(12,13)); PC(24:0/18:2(10E,12Z)+=O(9)); PC(24:0/18:2(9Z,11E)+=O(13)); PC(24:0/18:3(10,12,15)-OH(9)); PC(24:0/18:3(9,11,15)-OH(13)); PC(24:0/20:3(5Z,11Z,14Z)-O(8,9)); PC(24:0/20:3(5Z,8Z,11Z)-O(14R,15S)); PC(24:0/20:3(5Z,8Z,14Z)-O(11S,12R)); PC(24:0/20:3(6,8,11)-OH(5)); PC(24:0/20:3(8Z,11Z,14Z)-2OH(5,6)); PC(24:0/20:3(8Z,11Z,14Z)-O(5,6)); PC(24:0/20:4(5E,8Z,12Z,14Z)-OH(11R)); PC(24:0/20:4(5Z,7E,11Z,14Z)-OH(9)); PC(24:0/20:4(5Z,8Z,10E,14Z)-OH(12S)); PC(24:0/20:4(5Z,8Z,11Z,13E)+=O(15)); PC(24:0/20:4(5Z,8Z,11Z,13E)-OH(15S)); PC(24:0/20:4(5Z,8Z,11Z,14Z)-OH(16R)); PC(24:0/20:4(5Z,8Z,11Z,14Z)-OH(17)); PC(24:0/20:4(5Z,8Z,11Z,14Z)-OH(18R)); PC(24:0/20:4(5Z,8Z,11Z,14Z)-OH(19S)); PC(24:0/20:4(5Z,8Z,11Z,14Z)-OH(20)); PC(24:0/20:4(6E,8Z,11Z,13E)-2OH(5S,15S)); PC(24:0/20:4(6E,8Z,11Z,14Z)+=O(5)); PC(24:0/20:4(6E,8Z,11Z,14Z)-OH(5S)); PC(24:0/20:4(6Z,8E,10E,14Z)-2OH(5S,12R)); PC(24:0/20:4(7E,9E,11Z,13E)-3OH(5S,6R,15S)); PC(24:0/20:4(8Z,11Z,14Z,17Z)-2OH(5S,6R)); PC(24:0/20:5(5Z,8Z,10E,14Z,17Z)-OH(12)); PC(24:0/20:5(5Z,8Z,11Z,14Z,16E)-OH(18)); PC(24:0/20:5(5Z,8Z,11Z,14Z,16E)-OH(18R)); PC(24:0/20:5(6E,8Z,11Z,14Z,17Z)-OH(5)); PC(24:0/20:5(7Z,9Z,11E,13E,17Z)-3OH(5,6,15)); PC(24:0/22:5(4Z,7Z,10Z,13Z,19Z)-O(16,17)); PC(24:0/22:6(4Z,7Z,10Z,12E,16Z,19Z)-OH(14)); PC(24:0/22:6(4Z,7Z,10Z,13E,15E,19Z)-OH(17)); PC(24:0/22:6(4Z,7Z,11E,13Z,15E,19Z)-2OH(10S,17)); PC(24:0/22:6(4Z,8Z,10Z,13Z,16Z,19Z)-OH(7)); PC(24:0/22:6(5Z,7Z,10Z,13Z,16Z,19Z)-OH(4)); PC(24:0/22:6(5Z,8E,10Z,13Z,15E,19Z)-2OH(7S, 17S)); PC(24:0/5-iso PGF2VI); PC(24:0/6 keto-PGF1alpha); PC(24:0/LTE4); PC(24:0/PGD1); PC(24:0/PGD2); PC(24:0/PGE1); PC(24:0/PGE2); PC(24:0/PGF1alpha); PC(24:0/PGF2alpha); PC(24:0/PGJ2); PC(24:0/TXB2); PC(24:1(15Z)/18:1(12Z)-2OH(9,10)); PC(24:1(15Z)/18:1(12Z)-O(9S,10R)); PC(24:1(15Z)/18:1(9Z)-O(12,13)); PC(24:1(15Z)/18:2(10E,12Z)+=O(9)); PC(24:1(15Z)/18:2(9Z,11E)+=O(13)); PC(24:1(15Z)/18:3(10,12,15)-OH(9)); PC(24:1(15Z)/18:3(9,11,15)-OH(13)); PC(24:1(15Z)/20:3(5Z,11Z,14Z)-O(8,9)); PC(24:1(15Z)/20:3(5Z,8Z,11Z)-O(14R,15S)); PC(24:1(15Z)/20:3(5Z,8Z,14Z)-O(11S,12R)); PC(24:1(15Z)/20:3(6,8,11)-OH(5)); PC(24:1(15Z)/20:3(8Z,11Z,14Z)-2OH(5,6)); PC(24:1(15Z)/20:3(8Z,11Z,14Z)-O(5,6)); PC(24:1(15Z)/20:4(5E,8Z,12Z,14Z)-OH(11R)); PC(24:1(15Z)/20:4(5Z,7E,11Z,14Z)-OH(9)); PC(24:1(15Z)/20:4(5Z,8Z,10E,14Z)-OH(12S)); PC(24:1(15Z)/20:4(5Z,8Z,11Z,13E)+=O(15)); PC(24:1(15Z)/20:4(5Z,8Z,11Z,13E)-OH(15S)); PC(24:1(15Z)/20:4(5Z,8Z,11Z,14Z)-OH(16R)); PC(24:1(15Z)/20:4(5Z,8Z,11Z,14Z)-OH(17)); PC(24:1(15Z)/20:4(5Z,8Z,11Z,14Z)-OH(18R)); PC(24:1(15Z)/20:4(5Z,8Z,11Z,14Z)-OH(19S)); PC(24:1(15Z)/20:4(5Z,8Z,11Z,14Z)-OH(20)); PC(24:1(15Z)/20:4(6E,8Z,11Z,13E)-2OH(5S,15S)); PC(24:1(15Z)/20:4(6E,8Z,11Z,14Z)+=O(5)); PC(24:1(15Z)/20:4(6E,8Z,11Z,14Z)-OH(5S)); PC(24:1(15Z)/20:4(6Z,8E,10E,14Z)-2OH(5S,12R)); PC(24:1(15Z)/20:4(7E,9E,11Z,13E)-3OH(5S,6R,15S)); PC(24:1(15Z)/20:4(8Z,11Z,14Z,17Z)-2OH(5S,6R)); PC(24:1(15Z)/20:5(5Z,8Z,10E,14Z,17Z)-OH(12)); PC(24:1(15Z)/20:5(5Z,8Z,11Z,14Z,16E)-OH(18)); PC(24:1(15Z)/20:5(5Z,8Z,11Z,14Z,16E)-OH(18R)); PC(24:1(15Z)/20:5(6E,8Z,11Z,14Z,17Z)-OH(5)); PC(24:1(15Z)/20:5(7Z,9Z,11E,13E,17Z)-3OH(5,6,15)); PC(24:1(15Z)/22:5(4Z,7Z,10Z,13Z,19Z)-O(16,17)); PC(24:1(15Z)/22:6(4Z,7Z,10Z,12E,16Z,19Z)-OH(14)); PC(24:1(15Z)/22:6(4Z,7Z,10Z,13E,15E,19Z)-OH(17)); PC(24:1(15Z)/22:6(4Z,7Z,11E,13Z,15E,19Z)-2OH(10S,17)); PC(24:1(15Z)/22:6(4Z,8Z,10Z,13Z,16Z,19Z)-OH(7)); PC(24:1(15Z)/22:6(5Z,7Z,10Z,13Z,16Z,19Z)-OH(4)); PC(24:1(15Z)/22:6(5Z,8E,10Z,13Z,15E,19Z)-2OH(7S, 17S)); PC(24:1(15Z)/5-iso PGF2VI); PC(24:1(15Z)/6 keto-PGF1alpha); PC(24:1(15Z)/LTE4); PC(24:1(15Z)/PGD1); PC(24:1(15Z)/PGD2); PC(24:1(15Z)/PGE1); PC(24:1(15Z)/PGE2); PC(24:1(15Z)/PGF1alpha); PC(24:1(15Z)/PGF2alpha); PC(24:1(15Z)/PGJ2); PC(24:1(15Z)/TXB2); PC(2:0/18:1(12Z)-2OH(9,10)); PC(2:0/18:1(12Z)-O(9S,10R)); PC(2:0/18:1(9Z)-O(12,13)); PC(2:0/18:2(10E,12Z)+=O(9)); PC(2:0/18:2(9Z,11E)+=O(13)); PC(2:0/18:3(10,12,15)-OH(9)); PC(2:0/18:3(9,11,15)-OH(13)); PC(2:0/20:3(5Z,11Z,14Z)-O(8,9)); PC(2:0/20:3(5Z,8Z,11Z)-O(14R,15S)); PC(2:0/20:3(5Z,8Z,14Z)-O(11S,12R)); PC(2:0/20:3(6,8,11)-OH(5)); PC(2:0/20:3(8Z,11Z,14Z)-2OH(5,6)); PC(2:0/20:3(8Z,11Z,14Z)-O(5,6)); PC(2:0/20:4(5E,8Z,12Z,14Z)-OH(11R)); PC(2:0/20:4(5Z,7E,11Z,14Z)-OH(9)); PC(2:0/20:4(5Z,8Z,10E,14Z)-OH(12S)); PC(2:0/20:4(5Z,8Z,11Z,13E)+=O(15)); PC(2:0/20:4(5Z,8Z,11Z,13E)-OH(15S)); PC(2:0/20:4(5Z,8Z,11Z,14Z)-OH(16R)); PC(2:0/20:4(5Z,8Z,11Z,14Z)-OH(17)); PC(2:0/20:4(5Z,8Z,11Z,14Z)-OH(18R)); PC(2:0/20:4(5Z,8Z,11Z,14Z)-OH(19S)); PC(2:0/20:4(5Z,8Z,11Z,14Z)-OH(20)); PC(2:0/20:4(6E,8Z,11Z,13E)-2OH(5S,15S)); PC(2:0/20:4(6E,8Z,11Z,14Z)+=O(5)); PC(2:0/20:4(6E,8Z,11Z,14Z)-OH(5S)); PC(2:0/20:4(6Z,8E,10E,14Z)-2OH(5S,12R)); PC(2:0/20:4(7E,9E,11Z,13E)-3OH(5S,6R,15S)); PC(2:0/20:4(8Z,11Z,14Z,17Z)-2OH(5S,6R)); PC(2:0/20:5(5Z,8Z,10E,14Z,17Z)-OH(12)); PC(2:0/20:5(5Z,8Z,11Z,14Z,16E)-OH(18)); PC(2:0/20:5(5Z,8Z,11Z,14Z,16E)-OH(18R)); PC(2:0/20:5(6E,8Z,11Z,14Z,17Z)-OH(5)); PC(2:0/20:5(7Z,9Z,11E,13E,17Z)-3OH(5,6,15)); PC(2:0/22:5(4Z,7Z,10Z,13Z,19Z)-O(16,17)); PC(2:0/22:6(4Z,7Z,10Z,12E,16Z,19Z)-OH(14)); PC(2:0/22:6(4Z,7Z,10Z,13E,15E,19Z)-OH(17)); PC(2:0/22:6(4Z,7Z,11E,13Z,15E,19Z)-2OH(10S,17)); PC(2:0/22:6(4Z,8Z,10Z,13Z,16Z,19Z)-OH(7)); PC(2:0/22:6(5Z,7Z,10Z,13Z,16Z,19Z)-OH(4)); PC(2:0/22:6(5Z,8E,10Z,13Z,15E,19Z)-2OH(7S, 17S)); PC(2:0/5-iso PGF2VI); PC(2:0/6 keto-PGF1alpha); PC(2:0/LTE4); PC(2:0/PGD1); PC(2:0/PGD2); PC(2:0/PGE1); PC(2:0/PGE2); PC(2:0/PGF1alpha); PC(2:0/PGF2alpha); PC(2:0/PGJ2); PC(2:0/TXB2); PC(5-iso PGF2VI/14:0); PC(5-iso PGF2VI/14:1(9Z)); PC(5-iso PGF2VI/15:0); PC(5-iso PGF2VI/16:0); PC(5-iso PGF2VI/16:1(9Z)); PC(5-iso PGF2VI/17:0); PC(5-iso PGF2VI/18:0); PC(5-iso PGF2VI/18:1(11Z)); PC(5-iso PGF2VI/18:1(9Z)); PC(5-iso PGF2VI/18:2(9Z,12Z)); PC(5-iso PGF2VI/18:3(6Z,9Z,12Z)); PC(5-iso PGF2VI/18:3(9Z,12Z,15Z)); PC(5-iso PGF2VI/18:4(6Z,9Z,12Z,15Z)); PC(5-iso PGF2VI/20:0); PC(5-iso PGF2VI/20:1(11Z)); PC(5-iso PGF2VI/20:2(11Z,14Z)); PC(5-iso PGF2VI/20:3(5Z,8Z,11Z)); PC(5-iso PGF2VI/20:3(8Z,11Z,14Z)); PC(5-iso PGF2VI/20:4(5Z,8Z,11Z,14Z)); PC(5-iso PGF2VI/20:4(8Z,11Z,14Z,17Z)); PC(5-iso PGF2VI/20:5(5Z,8Z,11Z,14Z,17Z)); PC(5-iso PGF2VI/22:0); PC(5-iso PGF2VI/22:1(13Z)); PC(5-iso PGF2VI/22:2(13Z,16Z)); PC(5-iso PGF2VI/22:3(10Z,13Z,16Z)); PC(5-iso PGF2VI/22:4(7Z,10Z,13Z,16Z)); PC(5-iso PGF2VI/22:5(4Z,7Z,10Z,13Z,16Z)); PC(5-iso PGF2VI/22:5(7Z,10Z,13Z,16Z,19Z)); PC(5-iso PGF2VI/22:6(4Z,7Z,10Z,13Z,16Z,19Z)); PC(5-iso PGF2VI/24:0); PC(5-iso PGF2VI/24:1(15Z)); PC(5-iso PGF2VI/2:0); PC(5-iso PGF2VI/DiMe(11,3)); PC(5-iso PGF2VI/DiMe(11,5)); PC(5-iso PGF2VI/DiMe(13,5)); PC(5-iso PGF2VI/DiMe(9,3)); PC(5-iso PGF2VI/DiMe(9,5)); PC(5-iso PGF2VI/P-16:0); PC(5-iso PGF2VI/P-18:0); PC(5-iso PGF2VI/P-18:1(11Z)); PC(5-iso PGF2VI/P-18:1(9Z)); PC(6 keto-PGF1alpha/14:0); PC(6 keto-PGF1alpha/14:1(9Z)); PC(6 keto-PGF1alpha/15:0); PC(6 keto-PGF1alpha/16:0); PC(6 keto-PGF1alpha/16:1(9Z)); PC(6 keto-PGF1alpha/17:0); PC(6 keto-PGF1alpha/18:0); PC(6 keto-PGF1alpha/18:1(11Z)); PC(6 keto-PGF1alpha/18:1(9Z)); PC(6 keto-PGF1alpha/18:2(9Z,12Z)); PC(6 keto-PGF1alpha/18:3(6Z,9Z,12Z)); PC(6 keto-PGF1alpha/18:3(9Z,12Z,15Z)); PC(6 keto-PGF1alpha/18:4(6Z,9Z,12Z,15Z)); PC(6 keto-PGF1alpha/20:0); PC(6 keto-PGF1alpha/20:1(11Z)); PC(6 keto-PGF1alpha/20:2(11Z,14Z)); PC(6 keto-PGF1alpha/20:3(5Z,8Z,11Z)); PC(6 keto-PGF1alpha/20:3(8Z,11Z,14Z)); PC(6 keto-PGF1alpha/20:4(5Z,8Z,11Z,14Z)); PC(6 keto-PGF1alpha/20:4(8Z,11Z,14Z,17Z)); PC(6 keto-PGF1alpha/20:5(5Z,8Z,11Z,14Z,17Z)); PC(6 keto-PGF1alpha/22:0); PC(6 keto-PGF1alpha/22:1(13Z)); PC(6 keto-PGF1alpha/22:2(13Z,16Z)); PC(6 keto-PGF1alpha/22:3(10Z,13Z,16Z)); PC(6 keto-PGF1alpha/22:4(7Z,10Z,13Z,16Z)); PC(6 keto-PGF1alpha/22:5(4Z,7Z,10Z,13Z,16Z)); PC(6 keto-PGF1alpha/22:5(7Z,10Z,13Z,16Z,19Z)); PC(6 keto-PGF1alpha/22:6(4Z,7Z,10Z,13Z,16Z,19Z)); PC(6 keto-PGF1alpha/24:0); PC(6 keto-PGF1alpha/24:1(15Z)); PC(6 keto-PGF1alpha/2:0); PC(6 keto-PGF1alpha/DiMe(11,3)); PC(6 keto-PGF1alpha/DiMe(11,5)); PC(6 keto-PGF1alpha/DiMe(13,5)); PC(6 keto-PGF1alpha/DiMe(9,3)); PC(6 keto-PGF1alpha/DiMe(9,5)); PC(6 keto-PGF1alpha/P-16:0); PC(6 keto-PGF1alpha/P-18:0); PC(6 keto-PGF1alpha/P-18:1(11Z)); PC(6 keto-PGF1alpha/P-18:1(9Z)); PC(6:2(3E,5E)/14:2(11E,13E)); PC(DiMe(11,3)/18:1(12Z)-2OH(9,10)); PC(DiMe(11,3)/18:1(12Z)-O(9S,10R)); PC(DiMe(11,3)/18:1(9Z)-O(12,13)); PC(DiMe(11,3)/18:2(10E,12Z)+=O(9)); PC(DiMe(11,3)/18:2(9Z,11E)+=O(13)); PC(DiMe(11,3)/18:3(10,12,15)-OH(9)); PC(DiMe(11,3)/18:3(9,11,15)-OH(13)); PC(DiMe(11,3)/20:3(5Z,11Z,14Z)-O(8,9)); PC(DiMe(11,3)/20:3(5Z,8Z,11Z)-O(14R,15S)); PC(DiMe(11,3)/20:3(5Z,8Z,14Z)-O(11S,12R)); PC(DiMe(11,3)/20:3(6,8,11)-OH(5)); PC(DiMe(11,3)/20:3(8Z,11Z,14Z)-2OH(5,6)); PC(DiMe(11,3)/20:3(8Z,11Z,14Z)-O(5,6)); PC(DiMe(11,3)/20:4(5E,8Z,12Z,14Z)-OH(11R)); PC(DiMe(11,3)/20:4(5Z,7E,11Z,14Z)-OH(9)); PC(DiMe(11,3)/20:4(5Z,8Z,10E,14Z)-OH(12S)); PC(DiMe(11,3)/20:4(5Z,8Z,11Z,13E)+=O(15)); PC(DiMe(11,3)/20:4(5Z,8Z,11Z,13E)-OH(15S)); PC(DiMe(11,3)/20:4(5Z,8Z,11Z,14Z)-OH(16R))